One subsystem of KBase model GCF_000023025.1, a genome-scale metabolic model of Teredinibacter turnerae T7901: 5 reactions and 11 genes.
The model file names no subsystems; reactions are grouped by the subsystem or pathway that their identifiers have in BiGG, VMH, KEGG or MetaCyc, so a group may be only a fragment of its pathway.

reaction | equation | compartment | EC | gene rule | PMID
nitrite transport in via proton symport, reversible | H+ [extracellular space] + Nitrite [extracellular space] <=> H+ [cytosol] + Nitrite [cytosol] | several | - | TERTU_RS12880 | -
iron (II) transport via ABC system | H2O [cytosol] + ATP [cytosol] + Fe2+ [extracellular space] => ADP [cytosol] + Phosphate [cytosol] + H+ [cytosol] + Fe2+ [cytosol] | several | - | TERTU_RS01740 | -
phosphate-transporting ATPase | H2O [cytosol] + ATP [cytosol] + Phosphate [extracellular space] <=> ADP [cytosol] + 2 Phosphate [cytosol] + H+ [cytosol] | several | 3.6.3.27, 3.A.1.7.-, 7.3.2.1 | TERTU_RS20315 and TERTU_RS20310 and TERTU_RS20325 and TERTU_RS20320 | -
zinc transport via ABC system | H2O [cytosol] + ATP [cytosol] + Zn2+ [extracellular space] => ADP [cytosol] + Phosphate [cytosol] + Zn2+ [cytosol] + H+ [cytosol] | several | 3.A.1.15.-, 7.2.2.s | TERTU_RS10045 and TERTU_RS10040 and TERTU_RS00215 and TERTU_RS10035 and TERTU_RS00220 | -
ATP phosphohydrolase (ferric-ion-transporting) | H2O [cytosol] + ATP [cytosol] + fe3 [extracellular space] => ADP [cytosol] + Phosphate [cytosol] + H+ [cytosol] + fe3 [cytosol] | several | 3.6.3.30, 7.2.2.e | - | -

Genes: TERTU_RS12880, TERTU_RS01740, TERTU_RS20315, TERTU_RS20310, TERTU_RS20325, TERTU_RS20320, TERTU_RS10045, TERTU_RS10040, TERTU_RS00215, TERTU_RS10035, TERTU_RS00220

Subsystem: Inorganic Ion Transport and Metabolism